1673717.0 (lanl/friendlyNets): Folate biosynthesis
Organism: Anaeromassilibacillus senegalensis
10 reactions and 6 genes.
The model file names no subsystems; reactions are grouped by the subsystem or pathway that their identifiers have in BiGG, VMH, KEGG or MetaCyc, so a group may be only a fragment of its pathway.

1. 2-amino-4-hydroxy-6-(D-erythro-1,2,3-trihydroxypropyl)-7,8-dihydropteridine glycolaldehyde-lyase (rxn02504_c0), EC 4.1.2.25
   Dihydroneopterin ⇌ Glycolaldehyde + 6-hydroxymethyl dihydropterin  (cytosol)
   Genes: WP_050696581.1

2. ATP:2-amino-4-hydroxy-6-hydroxymethyl-7,8-dihydropteridine 6'-pyrophosphotransferase (rxn02503_c0), EC 2.7.6.3
   ATP + 6-hydroxymethyl dihydropterin → AMP + H+ + 2-Amino-4-hydroxy-6-hydroxymethyl-7-8-dihydropteridinediphosphate  (cytosol)
   Genes: WP_050696580.1

3. 2-amino-4-hydroxy-6-hydroxymethyl-7,8-dihydropteridine-diphosphate:4-aminobenzoate 2-amino-4-hydroxydihydropteridine-6-methenyltransferase (rxn02201_c0), EC 2.5.1.15
   ABEE + 2-Amino-4-hydroxy-6-hydroxymethyl-7-8-dihydropteridinediphosphate → PPi + H+ + Dihydropteroate  (cytosol)
   Genes: WP_050696580.1 or WP_050696582.1

4. 2-amino-4-hydroxy-6-hydroxymethyl-7,8-dihydropteridine:4-aminobenzoate 2-amino-4-hydroxydihydropteridine-6-methenyltransferase (rxn02200_c0), EC 2.5.1.15
   ABEE + 6-hydroxymethyl dihydropterin ⇌ H2O + Dihydropteroate  (cytosol)
   Genes: WP_050696580.1 or WP_050696582.1

5. 7,8-dihydropteroate:L-glutamate ligase (ADP-forming) (rxn01603_c0), EC 6.3.2.12, 6.3.2.17
   ATP + L-Glutamate + Dihydropteroate → ADP + Phosphate + H+ + Dihydrofolate  (cytosol)
   Genes: WP_242846308.1 and WP_242846308.1

6. GTP 8,9-hydrolase (rxn00302_c0), EC 3.5.4.16
   H2O + GTP → Formamidopyrimidine nucleoside triphosphate  (cytosol)
   Genes: WP_050696988.1

7. formamidopyrimidine nucleoside triphosphate amidohydrolase (rxn03419_c0), EC 3.5.4.16
   Formamidopyrimidine nucleoside triphosphate + H2O ⇌ Formate + 2,5-Diaminopyrimidine nucleoside triphosphate + H+  (cytosol)
   Genes: WP_050696988.1

8. 2,5-Diaminopyrimidine nucleoside triphosphate mutase (rxn03421_c0), EC 3.5.4.16
   2,5-Diaminopyrimidine nucleoside triphosphate ⇌ 2,5-Diamino-6-(5'-triphosphoryl-3',4'-trihydroxy-2'-oxopentyl)- amino-4-oxopyrimidine  (cytosol)
   Genes: WP_050696988.1

9. 2-Amino-4-hydroxy-6-(erythro-1,2,3-trihydroxypropyl) dihydropteridine triphosphate hydrolase (rxn03174_c0), EC 3.5.4.16
   2,5-Diamino-6-(5'-triphosphoryl-3',4'-trihydroxy-2'-oxopentyl)- amino-4-oxopyrimidine → 7,8-Dihydroneopterin 3'-triphosphate + H2O  (cytosol)
   Genes: WP_050697372.1 or WP_050696988.1

10. Tetrahydrofolate:L-glutamate gamma-ligase (ADP-forming) (rxn00689_c0), EC 6.3.2.17
   ATP + L-Glutamate + Tetrahydrofolate → THF-L-glutamate + ADP + Phosphate + H+  (cytosol)
   Genes: WP_242846308.1

Genes: WP_050696580.1, WP_050696582.1, WP_050696581.1, WP_050697372.1, WP_050696988.1, WP_242846308.1